Lactobacillus crispatus strain UMNLC24 (Tjmoutinho/Lactobacillus): genome-scale metabolic model of Lactobacillus crispatus
File 47770.87.xml in the GitHub repository Tjmoutinho/Lactobacillus.

The model has 914 reactions, 984 metabolites and 435 genes. Metabolites by compartment: cytosol 893, extracellular 91.
The model file names no subsystems; reactions are grouped by the subsystem or pathway that their identifiers have in BiGG, VMH, KEGG or MetaCyc, so a group may be only a fragment of its pathway.

Subsystems (reactions, genes):
- Reactions with no subsystem: 251, 180
- Transport: 96, 69
- Exchange and demand reactions: 92, 0
- Purine metabolism: 37, 27
- Pyrimidine metabolism: 36, 33
- Porphyrin and chlorophyll metabolism: 24, 1
- Glycolysis / Gluconeogenesis: 17, 22
- Glycine, serine and threonine metabolism: 16, 13
- Pentose phosphate pathway: 15, 16
- Galactose metabolism: 13, 11
- Amino sugar and nucleotide sugar metabolism: 13, 10
- Starch and sucrose metabolism: 11, 10
- Arginine and proline metabolism: 11, 11
- Pantothenate and CoA biosynthesis: 9, 4
- Alanine, aspartate and glutamate metabolism: 9, 9
- Terpenoid backbone biosynthesis: 9, 8
- Riboflavin metabolism: 8, 5
- Glycerophospholipid metabolism: 8, 8
- Pyruvate metabolism: 8, 9
- One carbon pool by folate: 8, 5
- Nicotinate and nicotinamide metabolism: 8, 7
- Peptidoglycan biosynthesis: 7, 4
- Lysine biosynthesis: 7, 4
- Fructose and mannose metabolism: 7, 7
- Pentose and glucuronate interconversions: 7, 8
- Naphthalene degradation: 7, 2
- Ubiquinone and other terpenoid-quinone biosynthesis: 7, 1
- Propanoate metabolism: 6, 10
- Primary bile acid biosynthesis: 6, 2
- Vitamin B6 metabolism: 6, 4
- Fatty acid elongation: 6, 1
- Anthocyanin biosynthesis: 6, 1
- Thiamine metabolism: 6, 6
- Streptomycin biosynthesis: 5, 10
- Tryptophan metabolism: 5, 2
- Cysteine and methionine metabolism: 5, 7
- Sphingolipid metabolism: 4, 4
- Ascorbate and aldarate metabolism: 4, 5
- Atrazine degradation: 4, 3
- Retinol metabolism: 4, 2
- Histidine metabolism: 4, 4
- Glyoxylate and dicarboxylate metabolism: 4, 3
- Tyrosine metabolism: 4, 3
- Geraniol degradation: 3, 1
- Chloroalkane and chloroalkene degradation: 3, 2
- Drug metabolism - cytochrome P450: 3, 1
- Glutathione metabolism: 3, 3
- Valine, leucine and isoleucine degradation: 3, 1
- D-Glutamine and D-glutamate metabolism: 3, 3
- Limonene and pinene degradation: 2, 1
- Methane metabolism: 2, 4
- Taurine and hypotaurine metabolism: 2, 4
- Phenylalanine metabolism: 2, 2
- Fatty Acid Degradation: 2, 2
- Steroid biosynthesis: 2, 1
- Carbon fixation in photosynthetic organisms: 2, 2
- Ether lipid metabolism: 2, 1
- Polycyclic aromatic hydrocarbon degradation: 2, 1
- D-Alanine metabolism: 2, 2
- Carotenoid biosynthesis: 2, 2
- Glycerolipid metabolism: 2, 2
- Glycosphingolipid biosynthesis - ganglio series: 2, 2
- Benzoate degradation: 2, 1
- Folate biosynthesis: 2, 1
- Fatty acid biosynthesis: 2, 0
- superpathway of chorismate metabolism: 2, 0
- S-adenosyl-L-methionine cycle I: 1, 1
- (aminomethyl)phosphonate degradation: 1, 1
- beta-Alanine metabolism: 1, 1
- Phosphonate and phosphinate metabolism: 1, 1
- pyruvate fermentation to opines: 1, 1
- L-proline biosynthesis II (from arginine): 1, 1
- poly(ribitol phosphate) wall teichoic acid biosynthesis I (B. subtilis): 1, 1
- fructan biosynthesis: 1, 1
- glycerol degradation I: 1, 2
- citrate lyase activation: 1, 1
- Clavulanic acid biosynthesis: 1, 1
- Synthesis and degradation of ketone bodies: 1, 1
- succinoglycan biosynthesis: 1, 1
- Lysine degradation: 1, 0
- Flavone and flavonol biosynthesis: 1, 1
- Butanoate metabolism: 1, 1
- rubber biosynthesis: 1, 1
- Nitrogen metabolism: 1, 1
- sophoraflavanone G biosynthesis: 1, 1
- glycerol degradation V: 1, 3
- heterolactic fermentation: 1, 1
- ATP biosynthesis: 1, 5
- Citrate cycle (TCA cycle): 1, 1
- Lipopolysaccharide biosynthesis: 1, 1
- superpathway of methylglyoxal degradation: 1, 1
- aerobic respiration I (cytochrome c): 1, 1
- dibenzothiophene desulfurization: 1, 1
- lactose degradation II: 1, 1
- Cyanoamino acid metabolism: 1, 1
- Metabolism of xenobiotics by cytochrome P450: 1, 1
- L-methionine salvage from L-homocysteine: 1, 1
- vicianin bioactivation: 1, 1
- L-lysine biosynthesis V: 1, 1
- Drug metabolism - other enzymes: 1, 1
- C5-Branched dibasic acid metabolism: 1, 1
- sedoheptulose bisphosphate bypass: 1, 3
- pentose phosphate pathway (oxidative branch) I: 1, 1
- superpathway of pentose and pentitol degradation: 1, 3
- L-isoleucine degradation I: 1, 0
- L-leucine degradation I: 1, 0
- enterobacterial common antigen biosynthesis: 1, 0
- Valine, leucine and isoleucine biosynthesis: 1, 0

Biomass reaction GramPositiveBiomass auto biomass: 41.2914 ATP + 0.00793966 NAD + 0.00793966 NADP + 0.00793966 CoA + 0.00793966 FAD + 0.00793966 Pyridoxal phosphate + 0.00793966 S-Adenosyl-L-methionine + 0.261005 L-Glutamate + 0.00793966 Heme + 0.00793966 Mn2+ + 0.409331 Glycine + 0.00793966 Zn2+ + 0.267561 L-Alanine + 0.0424026 GTP + 0.323695 L-Lysine + 0.148326 L-Aspartate + 0.00793966 GSH + 0.00793966 Sulfate + 0.193398 L-Arginine + 0.0261242 CTP + 0.261005 L-Glutamine + 0.216753 L-Serine + 0.00793966 TPP + 0.00793966 Cu2+ + 0.113498 L-Methionine + 0.0282247 UTP + 0.00793966 Ca2+ + 0.0544956 L-Tryptophan + 0.176189 L-Phenylalanine + 41.257 H+ + 0.11104 L-Tyrosine + 0.056954 L-Cysteine + 0.00793966 Tetrahydrofolate + 0.00793966 Cl- + 0.34746 L-Leucine + 0.0169755 dATP + 0.00793966 Putrescine + 0.0819482 L-Histidine + 0.161028 L-Proline + 0.148326 L-Asparagine + 0.00793966 Co2+ + 0.307716 L-Valine + 0.186842 L-Threonine + 0.00793966 Calomide + 0.00793966 10-Formyltetrahydrofolate + 0.00793966 K+ + 0.00793966 Riboflavin + 0.0099015 dGTP + 0.00793966 Mg + 0.00793966 Spermidine + 0.270429 L-Isoleucine + 0.00793966 5-Methyltetrahydrofolate + 0.0099015 dCTP + 0.0169755 TTP + 0.00793966 Siroheme + 0.00180606 Bactoprenyl diphosphate + 0.00793966 Fe2+ + 0.00793966 fe3 + 0.00180606 tcam + 0.00793966 ACP + 0.00793966 2-Demethylmenaquinone 8 + 0.00793966 Menaquinone 8 + 0.00858713 phosphatidylethanolamine dioctadecanoyl + 0.00858713 Phosphatidylglycerol dioctadecanoyl + 0.00793966 Ubiquinone-8 + 0.00180606 Peptidoglycan polymer (n subunits) + 0.00180606 glycerol teichoic acid (n=45), linked, unsubstituted + 0.00180606 glycerol teichoic acid (n=45), linked, D-ala substituted + 0.00180606 glycerol teichoic acid (n=45), linked, glucose substituted + 0.00858713 Diisoheptadecanoylphosphatidylethanolamine + 0.00858713 Dianteisoheptadecanoylphosphatidylethanolamine + 0.00858713 Diisoheptadecanoylphosphatidylglycerol + 0.00858713 Dianteisoheptadecanoylphosphatidylglycerol + 0.00180606 Stearoyllipoteichoic acid (n=24), linked, unsubstituted + 0.00180606 Isoheptadecanoyllipoteichoic acid (n=24), linked, unsubstituted + 0.00180606 Anteisoheptadecanoyllipoteichoic acid (n=24), linked, unsubstituted + 0.00180606 Stearoyllipoteichoic acid (n=24), linked, glucose substituted + 0.00180606 Isoheptadecanoyllipoteichoic acid (n=24), linked, glucose substituted + 0.00180606 Anteisoheptadecanoyllipoteichoic acid (n=24), linked, glucose substituted + 0.00180606 Stearoyllipoteichoic acid (n=24), linked, N-acetyl-D-glucosamine + 0.00180606 Isoheptadecanoyllipoteichoic acid (n=24), linked, N-acetyl-D-glucosamine + 0.00180606 Anteisoheptadecanoyllipoteichoic acid (n=24), linked, N-acetyl-D-glucosamine + 0.00180606 Stearoyllipoteichoic acid (n=24), linked, D-alanine substituted + 0.00180606 Isoheptadecanoyllipoteichoic acid (n=24), linked, D-alanine substituted + 0.00180606 Anteisoheptadecanoyllipoteichoic acid (n=24), linked, D-alanine substituted + 0.00858713 Stearoylcardiolipin (B. subtilis) + 0.00858713 Isoheptadecanoylcardiolipin (B. subtilis) + 0.00858713 Anteisoheptadecanoylcardiolipin (B. subtilis) + Protein biosynthesis + DNA replication + RNA transcription => 45.354 H2O + 41.257 ADP + 41.2491 Phosphate + 0.1849 PPi + 0.00793966 Dimethylbenzimidazole + 0.00793966 Cobinamide + Biomass + 0.00793966 apo-ACP + 0.00722423 Peptidoglycan polymer (n-1 subunits)